Glycolysis / Gluconeogenesis in Saccharomyces cerevisiae S288C
Subsystem of RM11 (cdanielmachado/yeast_36_strains), a genome-scale metabolic model of Saccharomyces cerevisiae S288C. It holds 17 reactions and 31 genes.
The model file names no subsystems; reactions are grouped by the subsystem or pathway that their identifiers have in BiGG, VMH, KEGG or MetaCyc, so a group may be only a fragment of its pathway.

1. Aldehyde dehydrogenase  acetylaldehyde  NAD   mitochondrial (ALDD2xm), EC 1.2.1.3, 1.2.1.5
   Acetaldehyde + H2O + NAD+ => Acetate + 2 H+ + NADH  (mitochondria)
   Genes: ALD4 [YOR374W]

2. Enolase (ENO), EC 4.2.1.11
   D-Glycerate 2-phosphate <=> H2O + Phosphoenolpyruvate  (cytosol)
   Genes: ERR1 [YOR393W] or ENO1 [YGR254W] or ERR2 [YPL281C] or ENO2 [YHR174W] or ERR3 [YMR323W]

3. Pyruvate kinase (PYK), EC 2.7.1.40
   ADP + H+ + Phosphoenolpyruvate => ATP + Pyruvate  (cytosol)
   Genes: CDC19 [YAL038W] or PYK2 [YOR347C]

4. Glucose 6 phosphate isomerase (G6PI3), EC 5.3.1.9
   Beta D glucose 6 phosphate <=> D-Fructose 6-phosphate  (cytosol)
   Genes: PGI1 [YBR196C]

5. Phosphofructokinase (PFK), EC 2.7.1.11
   ATP + D-Fructose 6-phosphate => ADP + D-Fructose 1,6-bisphosphate + H+  (cytosol)
   Genes: PFK1 [YGR240C] and PFK2 [YMR205C]

6. Fructose-bisphosphate aldolase (FBA), EC 4.1.2.13
   D-Fructose 1,6-bisphosphate <=> Dihydroxyacetone phosphate + Glyceraldehyde 3-phosphate  (cytosol)
   Genes: FBA1 [YKL060C]

7. Triose-phosphate isomerase (TPI), EC 5.3.1.1
   Dihydroxyacetone phosphate <=> Glyceraldehyde 3-phosphate  (cytosol)
   Genes: TPI1 [YDR050C]

8. Glyceraldehyde-3-phosphate dehydrogenase (GAPD), EC 1.2.1.12, 1.2.1.59
   Glyceraldehyde 3-phosphate + NAD+ + Phosphate <=> 3-Phospho-D-glyceroyl phosphate + H+ + NADH  (cytosol)
   Genes: TDH2 [YJR009C] or TDH1 [YJL052W] or TDH3 [YGR192C]

9. Diphosphoglyceromutase (DPGM), EC 5.4.2.4
   3-Phospho-D-glyceroyl phosphate <=> 2 3 Disphospho D glycerate + H+  (cytosol)
   Genes: GPM1 [YKL152C]

10. Phosphoglycerate kinase (PGK), EC 2.7.2.3
   3-Phospho-D-glycerate + ATP <=> 3-Phospho-D-glyceroyl phosphate + ADP  (cytosol)
   Genes: PGK1 [YCR012W]

11. Fructose-bisphosphatase (FBP), EC 3.1.3.11
   D-Fructose 1,6-bisphosphate + H2O => D-Fructose 6-phosphate + Phosphate  (cytosol)
   Genes: FBP1 [YLR377C]

12. Glucose-6-phosphate isomerase (PGI), EC 5.3.1.9
   D-Glucose 6-phosphate <=> D-Fructose 6-phosphate  (cytosol)
   Genes: PGI1 [YBR196C]

13. Glycogen phosphorylase (GLCP)
   Glycogen + Phosphate => D-Glucose 1-phosphate  (cytosol)
   Genes: GPH1 [YPR160W]

14. Hexokinase (D-glucose:ATP) (HEX1), EC 2.7.1.1, 2.7.1.2
   ATP + D-Glucose => ADP + D-Glucose 6-phosphate + H+  (cytosol)
   Genes: HXK2 [YGL253W] or HXK1 [YFR053C] or GLK1 [YCL040W]

15. Malate dehydrogenase  peroxisomal (MDHp), EC 1.1.1.299, 1.1.1.37
   L-Malate + NAD+ <=> H+ + NADH + Oxaloacetate  (peroxisome/glyoxysome)
   Genes: MDH3 [YDL078C]

16. Pyruvate dehydrogenase (PDHm), EC 1.2.1, 1.2.1.51, 1.2.4.1
   CoA + NAD+ + Pyruvate => Acetyl-CoA + CO2 + NADH  (mitochondria)
   Genes: LPD1 [YFL018C] and PDA1 [YER178W] and PDB1 [YBR221C] and LAT1 [YNL071W] and PDX1 [YGR193C]

17. Phosphoglycerate mutase (PGM), EC 5.4.2.1, 5.4.2.11, 5.4.2.12
   D-Glycerate 2-phosphate <=> 3-Phospho-D-glycerate  (cytosol)
   Genes: GPM2 [YDL021W] or GPM1 [YKL152C] or GPM3 [YOL056W]